Lipoic acid metabolism - Halomonas sp. FeN2
KEGG pathway hafn00785
Organism: Halomonas sp. FeN2 (Prokaryotes > Bacteria > other Gammaproteobacteria > Halomonas)
Projected from a reference pathway through KEGG orthologs, so not all of it need apply to this organism.
Only part of this genome's gene assignments is listed here.
Class: Metabolism > Metabolism of cofactors and vitamins

[Pyruvate oxidation, pyruvate => acetyl-CoA (module M00307, complete in this genome)]
1. Pyruvate + Thiamin diphosphate => 2-(alpha-Hydroxyethyl)thiamine diphosphate. Pyruvate + Thiamin diphosphate <=> 2-(alpha-Hydroxyethyl)thiamine diphosphate + CO2 (R00014, EC 1.2.4.1). Catalysed by pyruvate dehydrogenase E1 component: aceE (KF947_06380).
2. 2-(alpha-Hydroxyethyl)thiamine diphosphate + Enzyme N6-(lipoyl)lysine <=> [Dihydrolipoyllysine-residue acetyltransferase] S-acetyldihydrolipoyllysine + Thiamin diphosphate (R03270, EC 1.2.4.1). Catalysed by pyruvate dehydrogenase E1 component: aceE.
3. [Dihydrolipoyllysine-residue acetyltransferase] S-acetyldihydrolipoyllysine => Acetyl-CoA + Enzyme N6-(dihydrolipoyl)lysine. Acetyl-CoA + Enzyme N6-(dihydrolipoyl)lysine <=> CoA + [Dihydrolipoyllysine-residue acetyltransferase] S-acetyldihydrolipoyllysine (R02569, EC 2.3.1.12). Catalysed by pyruvate dehydrogenase E2 component (dihydrolipoyllysine-residue acetyltransferase): aceF (KF947_06375).
- Alternative to steps 1-3: Pyruvate => Acetyl-CoA. Pyruvate + CoA + NAD+ <=> Acetyl-CoA + CO2 + NADH + H+ (R00209, EC 1.2.1.104). Catalysed by pyruvate dehydrogenase E1 component: aceE; dihydrolipoyl dehydrogenase: lpdA (KF947_18020); pyruvate dehydrogenase E2 component (dihydrolipoyllysine-residue acetyltransferase): aceF.
4. Enzyme N6-(dihydrolipoyl)lysine <=> Enzyme N6-(lipoyl)lysine. Enzyme N6-(dihydrolipoyl)lysine + NAD+ <=> Enzyme N6-(lipoyl)lysine + NADH + H+ (R07618, EC 1.8.1.4). Catalysed by dihydrolipoyl dehydrogenase: lpdA.

[Lipoic acid biosynthesis, plants and bacteria, octanoyl-ACP => dihydrolipoyl-E2/H (module M00881, complete in this genome)]
1. Octanoyl-[acp] => [Lipoyl-carrier protein E2]-N6-octanoyl-L-lysine. Octanoyl-[acp] + Lipoyl-carrier protein E2 <=> [Lipoyl-carrier protein E2]-N6-octanoyl-L-lysine + Acyl-carrier protein (R12427, EC 2.3.1.181). Catalysed by lipoyl(octanoyl) transferase: lipB (KF947_01815).
2. [Lipoyl-carrier protein E2]-N6-octanoyl-L-lysine => Enzyme N6-(dihydrolipoyl)lysine. [Lipoyl-carrier protein E2]-N6-octanoyl-L-lysine + [Fe-S] cluster scaffold protein carrying a [4Fe-4S]2+ cluster + 2 S-Adenosyl-L-methionine + 2 Reduced [2Fe-2S] ferredoxin + 8 H+ <=> Enzyme N6-(dihydrolipoyl)lysine + [Fe-S] cluster scaffold protein + 2 Hydrogen sulfide + 4 Fe2+ + 2 L-Methionine + 2 5'-Deoxyadenosine + 2 Oxidized [2Fe-2S] ferredoxin (R12423, EC 2.8.1.8). Catalysed by lipoyl synthase: lipA (KF947_01810).
3. From the substrate of step 1: Octanoyl-[acp] => [Glycine cleavage system H]-N6-octanoyl-L-lysine. Octanoyl-[acp] + Glycine cleavage system H <=> [Glycine cleavage system H]-N6-octanoyl-L-lysine + Acyl-carrier protein (R12428, EC 2.3.1.181). Catalysed by lipoyl(octanoyl) transferase: lipB.
4. [Glycine cleavage system H]-N6-octanoyl-L-lysine => Dihydrolipoylprotein. [Glycine cleavage system H]-N6-octanoyl-L-lysine + [Fe-S] cluster scaffold protein carrying a [4Fe-4S]2+ cluster + 2 S-Adenosyl-L-methionine + 2 Reduced [2Fe-2S] ferredoxin + 8 H+ <=> Dihydrolipoylprotein + [Fe-S] cluster scaffold protein + 2 Hydrogen sulfide + 4 Fe2+ + 2 L-Methionine + 2 5'-Deoxyadenosine + 2 Oxidized [2Fe-2S] ferredoxin (R12424, EC 2.8.1.8). Catalysed by lipoyl synthase: lipA.

[Glycine cleavage system (module M00621, complete in this genome)]
1. Glycine + Lipoylprotein <=> [Protein]-S8-aminomethyldihydrolipoyllysine + CO2 (R03425, EC 1.4.4.2). Catalysed by glycine cleavage system P protein (glycine dehydrogenase): gcvP (KF947_01135).
2. [Protein]-S8-aminomethyldihydrolipoyllysine + Tetrahydrofolate <=> Dihydrolipoylprotein + 5,10-Methylenetetrahydrofolate + Ammonia (R04125, EC 2.1.2.10). Catalysed by glycine cleavage system T protein (aminomethyltransferase): gcvT (KF947_01120).
3. Dihydrolipoylprotein <=> Lipoylprotein. Dihydrolipoylprotein + NAD+ <=> Lipoylprotein + NADH + H+ (R03815, EC 1.8.1.4). Catalysed by dihydrolipoyl dehydrogenase: lpdA.
4. From the substrate of step 2: Glycine + Tetrahydrofolate => Ammonia + 5,10-Methylenetetrahydrofolate. Glycine + Tetrahydrofolate + NAD+ <=> 5,10-Methylenetetrahydrofolate + Ammonia + CO2 + NADH + H+ (R01221, EC 1.4.1.27). Catalysed by glycine cleavage system P protein (glycine dehydrogenase): gcvP; dihydrolipoyl dehydrogenase: lpdA; glycine cleavage system T protein (aminomethyltransferase): gcvT; glycine cleavage system H protein: gcvH (KF947_01130).

[Further reactions]
- Links Enzyme N6-(dihydrolipoyl)lysine + 2-Methylpropanoyl-CoA and [Dihydrolipoyllysine-residue (2-methylpropanoyl)transferase] S-(2-methylpropanoyl)dihydrolipoyllysine. 2-Methylpropanoyl-CoA + Enzyme N6-(dihydrolipoyl)lysine <=> CoA + [Dihydrolipoyllysine-residue (2-methylpropanoyl)transferase] S-(2-methylpropanoyl)dihydrolipoyllysine (R02662, EC 2.3.1.168). Catalysed by 2-oxoisovalerate dehydrogenase E2 component (dihydrolipoyl transacylase): KF947_00255.
- Links Enzyme N6-(dihydrolipoyl)lysine + (S)-2-Methylbutanoyl-CoA and [Dihydrolipoyllysine-residue (2-methylpropanoyl)transferase] S-(2-methylbutanoyl)dihydrolipoyllysine. (S)-2-Methylbutanoyl-CoA + Enzyme N6-(dihydrolipoyl)lysine <=> CoA + [Dihydrolipoyllysine-residue (2-methylpropanoyl)transferase] S-(2-methylbutanoyl)dihydrolipoyllysine (R03174, EC 2.3.1.168). Catalysed by 2-oxoisovalerate dehydrogenase E2 component (dihydrolipoyl transacylase): KF947_00255.
- Links Enzyme N6-(dihydrolipoyl)lysine + 3-Methylbutanoyl-CoA and [Dihydrolipoyllysine-residue (2-methylpropanoyl)transferase] S-(3-methylbutanoyl)dihydrolipoyllysine. 3-Methylbutanoyl-CoA + Enzyme N6-(dihydrolipoyl)lysine <=> CoA + [Dihydrolipoyllysine-residue (2-methylpropanoyl)transferase] S-(3-methylbutanoyl)dihydrolipoyllysine (R04097, EC 2.3.1.168). Catalysed by 2-oxoisovalerate dehydrogenase E2 component (dihydrolipoyl transacylase): KF947_00255.
- 2-Oxoglutarate + Thiamin diphosphate => 3-Carboxy-1-hydroxypropyl-ThPP. 2-Oxoglutarate + Thiamin diphosphate <=> 3-Carboxy-1-hydroxypropyl-ThPP + CO2 (R00621, EC 1.2.4.2). Catalysed by 2-oxoglutarate dehydrogenase E1 component: KF947_18010.
- 3-Carboxy-1-hydroxypropyl-ThPP + Enzyme N6-(lipoyl)lysine <=> [Dihydrolipoyllysine-residue succinyltransferase] S-succinyldihydrolipoyllysine + Thiamin diphosphate (R03316, EC 1.2.4.2). Catalysed by 2-oxoglutarate dehydrogenase E1 component: KF947_18010.
- Links Thiamin diphosphate + 3-Methyl-2-oxobutanoic acid and 2-Methyl-1-hydroxypropyl-ThPP. 3-Methyl-2-oxobutanoic acid + Thiamin diphosphate <=> 2-Methyl-1-hydroxypropyl-ThPP + CO2 (R07599, EC 1.2.4.4). Catalysed by 2-oxoisovalerate dehydrogenase E1 component subunit alpha: KF947_00245; 2-oxoisovalerate dehydrogenase E1 component subunit beta: KF947_00250.
- Links 2-Methyl-1-hydroxypropyl-ThPP + Enzyme N6-(lipoyl)lysine and Thiamin diphosphate + [Dihydrolipoyllysine-residue (2-methylpropanoyl)transferase] S-(2-methylpropanoyl)dihydrolipoyllysine. 2-Methyl-1-hydroxypropyl-ThPP + Enzyme N6-(lipoyl)lysine <=> [Dihydrolipoyllysine-residue (2-methylpropanoyl)transferase] S-(2-methylpropanoyl)dihydrolipoyllysine + Thiamin diphosphate (R07600, EC 1.2.4.4). Catalysed by 2-oxoisovalerate dehydrogenase E1 component subunit alpha: KF947_00245; 2-oxoisovalerate dehydrogenase E1 component subunit beta: KF947_00250.
- Links Thiamin diphosphate + 4-Methyl-2-oxopentanoate and 3-Methyl-1-hydroxybutyl-ThPP. 4-Methyl-2-oxopentanoate + Thiamin diphosphate <=> 3-Methyl-1-hydroxybutyl-ThPP + CO2 (R07601, EC 1.2.4.4). Catalysed by 2-oxoisovalerate dehydrogenase E1 component subunit alpha: KF947_00245; 2-oxoisovalerate dehydrogenase E1 component subunit beta: KF947_00250.
- Links 3-Methyl-1-hydroxybutyl-ThPP + Enzyme N6-(lipoyl)lysine and Thiamin diphosphate + [Dihydrolipoyllysine-residue (2-methylpropanoyl)transferase] S-(3-methylbutanoyl)dihydrolipoyllysine. 3-Methyl-1-hydroxybutyl-ThPP + Enzyme N6-(lipoyl)lysine <=> [Dihydrolipoyllysine-residue (2-methylpropanoyl)transferase] S-(3-methylbutanoyl)dihydrolipoyllysine + Thiamin diphosphate (R07602, EC 1.2.4.4). Catalysed by 2-oxoisovalerate dehydrogenase E1 component subunit alpha: KF947_00245; 2-oxoisovalerate dehydrogenase E1 component subunit beta: KF947_00250.
- Links Thiamin diphosphate + (S)-3-Methyl-2-oxopentanoic acid and 2-Methyl-1-hydroxybutyl-ThPP. (S)-3-Methyl-2-oxopentanoic acid + Thiamin diphosphate <=> 2-Methyl-1-hydroxybutyl-ThPP + CO2 (R07603, EC 1.2.4.4). Catalysed by 2-oxoisovalerate dehydrogenase E1 component subunit alpha: KF947_00245; 2-oxoisovalerate dehydrogenase E1 component subunit beta: KF947_00250.
- Links 2-Methyl-1-hydroxybutyl-ThPP + Enzyme N6-(lipoyl)lysine and Thiamin diphosphate + [Dihydrolipoyllysine-residue (2-methylpropanoyl)transferase] S-(2-methylbutanoyl)dihydrolipoyllysine. 2-Methyl-1-hydroxybutyl-ThPP + Enzyme N6-(lipoyl)lysine <=> [Dihydrolipoyllysine-residue (2-methylpropanoyl)transferase] S-(2-methylbutanoyl)dihydrolipoyllysine + Thiamin diphosphate (R07604, EC 1.2.4.4). Catalysed by 2-oxoisovalerate dehydrogenase E1 component subunit alpha: KF947_00245; 2-oxoisovalerate dehydrogenase E1 component subunit beta: KF947_00250.
- [Dihydrolipoyllysine-residue succinyltransferase] S-glutaryldihydrolipoyllysine => Enzyme N6-(dihydrolipoyl)lysine + Glutaryl-CoA. Glutaryl-CoA + Enzyme N6-(dihydrolipoyl)lysine <=> CoA + [Dihydrolipoyllysine-residue succinyltransferase] S-glutaryldihydrolipoyllysine (R02571, EC 2.3.1.61). Catalysed by 2-oxoglutarate dehydrogenase E2 component (dihydrolipoamide succinyltransferase): odhB (KF947_18015).
- [Dihydrolipoyllysine-residue succinyltransferase] S-succinyldihydrolipoyllysine => Succinyl-CoA + Enzyme N6-(dihydrolipoyl)lysine. Succinyl-CoA + Enzyme N6-(dihydrolipoyl)lysine <=> CoA + [Dihydrolipoyllysine-residue succinyltransferase] S-succinyldihydrolipoyllysine (R02570, EC 2.3.1.61). Catalysed by 2-oxoglutarate dehydrogenase E2 component (dihydrolipoamide succinyltransferase): odhB.

[Modules complete in this genome]
- Glycine cleavage system (M00621)
- Pyruvate oxidation, pyruvate => acetyl-CoA (M00307)
- Lipoic acid biosynthesis, plants and bacteria, octanoyl-ACP => dihydrolipoyl-E2/H (M00881)
